Folate biosynthesis in Roseburia sp. CAG:182 (metagenomic species pangenome msp_0237)
Subsystem of Gut microbiome atlas model msp_0237, a genome-scale metabolic model of Roseburia sp. CAG:182 (metagenomic species pangenome msp_0237). It holds 3 reactions.
The model file names no subsystems; reactions are grouped by the subsystem or pathway that their identifiers have in BiGG, VMH, KEGG or MetaCyc, so a group may be only a fragment of its pathway.

reaction | equation | compartment | EC | gene rule | PMID
rxn01257: chorismate:L-glutamine aminotransferase | L-Glutamine + Chorismate → L-Glutamate + ADC | cytosol | 2.6.1.85 | - | -
rxn00689: Tetrahydrofolate:L-glutamate gamma-ligase (ADP-forming) | ATP + L-Glutamate + Tetrahydrofolate → ADP + Phosphate + H+ + THF-L-glutamate | cytosol | 6.3.2.17 | - | -
rxn01603: 7,8-dihydropteroate:L-glutamate ligase (ADP-forming) | ATP + L-Glutamate + Dihydropteroate → ADP + Phosphate + H+ + Dihydrofolate | cytosol | 6.3.2.12, 6.3.2.17 | - | -